AGORA 1.03 Bacteroides ovatus ATCC 8483: Others
Organism: Bacteroides ovatus ATCC 8483
3 reactions and 3 genes.

- NADP+ + Protein dithiol <=> H+ + NADPH + Protein disulfide in the cytosol. NADPH protein-disulfide oxidoreductase, encoded by 411476.11.peg.1137 or 411476.11.peg.447.
- 5-Hydroxyisourate + H2O <=> (R)-Allantoin + CO2 in the cytosol. RE3351C, no gene assigned.
- H2O + Peptide-L-methionine + Oxidized thioredoxin <=> Peptide-L-methionine (R)-S-oxide + Reduced thioredoxin in the cytosol. Peptide-methionine thioredoxin-disulfide S-oxidoreductase, encoded by 411476.11.peg.547.